pair5_40-250REF (csiro/PLUM), a genome-scale metabolic model of Pseudomonas aeruginosa PAO1: subsystems with one or two reactions
The model file names no subsystems; reactions are grouped by the subsystem or pathway that their identifiers have in BiGG, VMH, KEGG or MetaCyc, so a group may be only a fragment of its pathway.

Methionine Metabolism
- ATP + H2O + L-Methionine → S-Adenosyl-L-methionine + Phosphate + Diphosphate in the cytosol. methionine adenosyltransferase (EC 2.5.1.6), encoded by metK.

Valine, leucine, and isoleucine metabolism
- 2-Isopropylmaleate + H2O ⇌ 3-Carboxy-3-hydroxy-4-methylpentanoate in the cytosol. 2-isopropylmalate hydratase (EC 4.2.1.33), encoded by leuC and leuD.
- 2-Oxobutanoate + Pyruvate + H+ → (S)-2-Aceto-2-hydroxybutanoate + CO2 in the cytosol. 2-aceto-2-hydroxybutanoate synthase (EC 2.2.1.6), encoded by ilvH and ilvI.

Histidine metabolism
- alpha-D-Ribose 5-phosphate + ATP ⇌ AMP + 5-Phospho-alpha-D-ribose 1-diphosphate + H+ in the cytosol. phosphoribosylpyrophosphate synthetase (EC 2.7.6.1), encoded by prs.

Peptidoglycan Metabolism
- Undecaprenyl-diphospho-N-acetylmuramoyl-(N-acetylglucosamine)-L-alanyl-D-glutamyl-meso-2,6-diaminopimeloyl-D-alanyl-D-alanine → Peptidoglycan subunit of Escherichia coli + Undecaprenyl diphosphate + H+ in the cytosol. Peptidoglycan subunit synthesis, no gene assigned.

Threonine and Lysine Metabolism
- L-Aspartate 4-semialdehyde + Pyruvate → 2,3-Dihydrodipicolinate + 2 H2O + H+ in the cytosol. dihydrodipicolinate synthase, encoded by PA4188 or PA1254 or PA0223 or dapA.
- meso-2,6-Diaminoheptanedioate + H+ → L-Lysine + CO2 in the cytosol. diaminopimelate decarboxylase (EC 4.1.1.20), encoded by lysA.

Tetrahydramethanopterin Biosynthesis
- 2-Amino-4-hydroxy-6-hydroxymethyl-7,8-dihydropteridine diphosphate + 4-Aminobenzoate → Dihydropteroate + Diphosphate in the cytosol. dihydropteroate synthase, encoded by folP.

Lipopolysaccharide Biosynthesis / Recycling
- 3-Deoxy-D-manno-octulosonate 8-phosphate + H2O → 3-Deoxy-D-manno-2-octulosonate + Phosphate in the cytosol. 3-deoxy-manno-octulosonate-8-phosphatase (EC 3.1.3.45), encoded by PA4458.
- D-Glycero-D-manno-heptose 7-phosphate + ATP → D-Glycero-D-manno-heptose 1,7-bisphosphate + ADP + H+ in the cytosol. D-glycero-D-manno-heptose 7-phosphate kinase, encoded by rfaE.

Glycolysis / Gluconeogenesis
- Dihydroxyacetone phosphate ⇌ Glyceraldehyde 3-phosphate in the cytosol. triose-phosphate isomerase (EC 5.3.1.1), encoded by tpiA.
- 3-Phospho-D-glyceroyl phosphate → 2 3 Disphospho D glycerate C3H3O10P2 + H+ in the cytosol. Diphosphoglyceromutase (EC 5.4.2.4), no gene assigned.

Amino acid metabolism: Cysteine and Methionine metabolism
- Hydrogen sulfide + L-Serine + H+ → L-Cysteine + H2O in the cytosol. L-serine hydro-lyase (adding hydrogen sulfide, L-cysteine-forming), no gene assigned.

Leukotriene metabolism
- 10,11-dihydro-12-epi-leukotriene B4 + Nicotinamide adenine dinucleotide phosphate → 10,11-dihydro-12-oxo-LTB4 + H+ + Nicotinamide adenine dinucleotide phosphate - reduced in the cytosol. Carbonyl Reductase (NADPH), no gene assigned.

Cofactor biosynthesis: Vitamin B12
- Precorrin 5 + S-Adenosyl-L-methionine + H2O → Acetate + S-Adenosyl-L-homocysteine + Precorrin 6A + H+ in the cytosol. Precorrin 5 <=> Precorrin 6X (EC 2.1.1.152), no gene assigned.

Stickland Reaction
- Glycine betaine + Reduced thioredoxin + Phosphate → Acetyl phosphate + Trimethylamine + Oxidized thioredoxin + H2O in the cytosol. SR5, no gene assigned.
- Isobutanoylphosphate + ADP + H+ → Isobutyric acid + ATP in the cytosol. SR3, no gene assigned.

Tryptophan metabolism
- Indole 3 acetaldehyde C10H9NO + H2O + Nicotinamide adenine dinucleotide → Indole 3 acetate C10H8NO2 + 2 H+ + Nicotinamide adenine dinucleotide - reduced in the cytosol. Aldehyde dehydrogenase (indole-3-acetaldehyde, NAD) (EC 1.2.1.3), no gene assigned.
- L Kynurenine C10H12N2O3 + H+ + Nicotinamide adenine dinucleotide phosphate - reduced + O2 → 3 Hydroxy L kynurenine C10H12N2O4 + H2O + Nicotinamide adenine dinucleotide phosphate in the cytosol. Kynurenine 3 monooxygenase (EC 1.14.13.9), no gene assigned.

Cysteine Metabolism
- Mercaptopyruvate + Sulfite + H+ → Hydroxidodioxidosulfidosulfate(1-) + Pyruvate in the cytosol. 3-Mercaptopyruvate:cyanide sulfurtransferase Cysteine metabolism EC:2.8.1.2, no gene assigned.
- 5 H+ + 3 Nicotinamide adenine dinucleotide phosphate - reduced + Sulfite → 3 H2O + Hydrogen sulfide + 3 Nicotinamide adenine dinucleotide phosphate in the cytosol. Sulfite reductase (NADPH2) (EC 1.8.1.2), no gene assigned.

Expanded Glycerophospholipid metabolism
- CTP C9H12N3O14P3 + Pa hs 18 0 18 0 + H+ → Cdpdag hs 18 0 18 0 + Diphosphate in the cytosol. CDS 18 0 18 0, no gene assigned.

Glycerolipid metabolism
- 1,2-Diacyl-sn-glycerol (1-hexadecanoyl,2-(11Z)-octadecenoyl, 16:0/18:1(11Z)) + 1-(11Z)-octadecenoyl,2-hexadecanoyl-sn-glycerol 3-phosphate → 1-octadec-11-enoyl-sn-glycerol 3-phosphate + Triacylglycerol (16:0/18:1(11Z)/16:0) in the cytosol. Phospholipid: diacylglycerol acyltransferase (16:0), no gene assigned.

PHOSPHATIDYLINOSITOL PHOSPHATE METABOLISM
- Phosphatidylinositol (homo sapiens) + H2O → Myo-Inositol + H+ + Phosphatidic acid (homo sapiens) in the cytosol. Phospholipase D, no gene assigned.

Sphingolipid metabolism
- 0.01 Mannose inositol P 2 ceramide ceramide 3 26C yeast specific C6200H11900N100O2600P200 + H2O → Ceramide 3 Phytosphingosinen C260OH C44H89NO5 + Mannose inositol P 2 C18H31O22P2 + H+ in the cytosol. Mannose  inositol P 2 ceramide  ceramide 3  26C  phospholipase C, no gene assigned.
- Ceramide 3 Phytosphingosinen C240OH C42H85NO5 + 0.01 Phosphatidyl 1D myo inositol yeast specific C4140H7644O1300P100 → 0.01 1 2 Diacylglycerol yeast specific C3540H6644O500 + 0.01 Inositol phosphorylceramide ceramide 3 24C yeast specific C4800H9500N100O1300P100 in the cytosol. Inositol phosphorylceramide synthase  ceramide 3  24C   yeast specific, no gene assigned.

Alanine, aspartate and glutamate metabolism
- 4-Aminobutanoate + Glyoxylate → Succinic semialdehyde + Glycine in the cytosol. A4GA, no gene assigned.

Alternate Carbon, Ascorbate and Aldarate Metabolism
- D-Galacturonate + H2O + Nicotinamide adenine dinucleotide → D-Galactarate + 2 H+ + Nicotinamide adenine dinucleotide - reduced in the cytosol. Galacturonate dehydrogenase, no gene assigned.

Triacylglycerol Synthesis
- Triacylglycerol (homo sapiens) + H2O → R total 3 position + Diacylglycerol (homo sapiens) + H+ in the cytosol. Lipase, no gene assigned.
- Rtotalcoa c + Monoacylglycerol 2 → Diglyceride + Coenzyme A in the cytosol. Monoacylglycerol acyltransferase, no gene assigned.

Cofactor and Prosthetic Group Biosynthesis, Queuosine biosynthesis
- 7-aminomethyl-7-deazaguanine + TRNA(Tyr) → Guanine + TRNA Tyr preQ1 modified in the cytosol. TRNA guanosine34 transglycosylase  trnatyr, no gene assigned.

Phosphonate and phosphate metabolism
- 3 H+ + Phosphoenolpyruvate → 3-Phosphonopyruvate in the cytosol. PPPM, no gene assigned.

VITAMIN A METABOLISM
- All-trans-Retinal → Cis-9-retinal in the cytosol. Retinal isomerase (9-cis), no gene assigned.
- 13-cis-retinoate + 2 H+ + 2 Nicotinamide adenine dinucleotide phosphate - reduced + 2 O2 → 4-oxo-13-cis-retinoate + 3 H2O + 2 Nicotinamide adenine dinucleotide phosphate in the cytosol. RE1942, no gene assigned.

beta-Alanine metabolism
- 1 3 Diaminopropane C3H12N2 + O2 → 3 Aminopropanal C3H8NO + Hydrogen peroxide + Ammonium in the cytosol. CAO, no gene assigned.

Lipopolysaccharide biosynthesis
- DTDP-3-acetamido-alpha-D-fucose + UDP-N-acetyl-D-galactosamine + Undecaprenyl diphospho N-acetyl-glucosamine + 2 UDPglucose → Cytoplasmic O antigen group O:55 repeat unit on undecaprenyl diphosphate carrier + dTDP + 3 UDP in the cytosol. O antigen group O:55 repeat unit synthesis by glycosyltransferase reactions (lumped), no gene assigned.
- UDP-2,3-bis(3-hydroxytetradecanoyl)glucosamine + H2O → 2,3-Bis(3-hydroxytetradecanoyl)-beta-D-glucosaminyl 1-phosphate + H+ + UMP in the cytosol. UDDH23, no gene assigned.

Alanine and Aspartate Metabolism
- L-Asparagine + H2O → L-Aspartate + Ammonium in the cytosol. L-asparaginase (EC 3.5.1.1, 3.5.1.38, 3.5.5.4), no gene assigned.
- L-Aspartate + H2O + O2 → Oxaloacetate + Hydrogen peroxide + Ammonium in the cytosol. L-aspartate oxidase (EC 1.4.3.16, 1.4.3.2), no gene assigned.

Anaplerotic Reactions
- CO2 + H2O + Phosphoenolpyruvate → H+ + Oxaloacetate + Phosphate in the cytosol. Phosphoenolpyruvate carboxylase (EC 4.1.1.31), no gene assigned.
- ATP + Oxaloacetate → ADP + CO2 + Phosphoenolpyruvate in the cytosol. Phosphoenolpyruvate carboxykinase (EC 4.1.1.49), no gene assigned.

VITAMIN E METABOLISM
- 13'-hydroxy-alpha-tocopherol + H+ + 2 Nicotinamide adenine dinucleotide phosphate - reduced + 2 O2 → 13'-carboxy-alpha-tocopherol + 3 H2O + 2 Nicotinamide adenine dinucleotide phosphate in the cytosol. RE2383, no gene assigned.
- 8alpha-hydroxy-gama-tocopherone → Gama-tocopheryl quinone in the cytosol. RE3295, no gene assigned.

Peptide metabolism
- Cystyl-Glutamyl-Tryptophan + 2 H2O → L-Tryptophan + L-Cysteine + L-Glutamate in the cytosol. Metabolism (Formation/Degradation) of CysGluTrp, no gene assigned.

Butanoate metabolism
- Butanoyl-CoA + Phosphate → Butanoyl phosphate + Coenzyme A in the cytosol. Phosphate butyryltransferase (EC 2.3.1.19), no gene assigned.

Phospholipid Biosynthesis
- 0.01 1 Acyl sn glycerol 3 phosphate C1920H3622O700P100 + 0.02 Decanoyl-CoA (n-C10:0CoA) + 0.06 Dodecanoyl-CoA (n-C12:0CoA) + 0.17 Hexadecenoyl-CoA (n-C16:1CoA) + 0.09 Octadecynoyl CoA n C182CoA C39H62N7O17P3S + 0.24 Octadecenoyl-CoA (n-C18:1CoA) + 0.27 Palmitoyl-CoA (n-C16:0CoA) + 0.05 Stearoyl-CoA (n-C18:0CoA) + 0.1 Tetradecanoyl-CoA (n-C14:0CoA) → 0.01 Phosphatidate yeast specific C3540H6544O800P100 + Coenzyme A in the cytosol. 1 Acyl glycerol 3 phosphate acyltransferase  yeast specific, no gene assigned.

Fatty acid activation
- Stearidonic acid C18:4, n-3 + ATP + Coenzyme A → Stearidonyl coenzyme A + AMP + Diphosphate in the cytosol. Fatty-acid--CoA ligase, no gene assigned.
- Hexacosanoate n C260 C26H51O2 + ATP + Coenzyme A → Hexacosanoyl CoA n C260CoA C47H82N7O17P3S + AMP + Diphosphate in the cytosol. Fatty-acid--CoA ligase (n-C26:0), no gene assigned.

Fatty Acid Degradation
- Decanoyl-CoA + Nicotinamide adenine dinucleotide → (2E)-dec-2-enoyl-coa + H+ + Nicotinamide adenine dinucleotide - reduced in the cytosol. DECCR, no gene assigned.

Alternate Carbon, Levulinate Metabolism
- 4 Hydroxypentanoate + ATP + Coenzyme A → 4 Hydroxypentanoyl CoA + AMP + Diphosphate in the cytosol. 4 Hydroxypentanoate CoA ligase, no gene assigned.

Vitamin B12 and protoheme metabolism
- Uroporphyrinogen III + S-Adenosyl-L-methionine + 7 H+ → Precorrin-1 + S-Adenosyl-L-homocysteine in the cytosol. SAMU3, no gene assigned.

Sulfolipid Biosynthesis
- 1,2-Diacyl-sn-glycerol (dioctadec-6-9-12-15-tetraenoyl, n-C18 4) + UDP-6-sulfoquinovose + H2O → Sulfoquinovosyldiacylglycerol (n-C18 4) + H+ + UDP in the cytosol. Sulfoquinovosyltransferase  (n-C18 4), no gene assigned.

Lysine metabolism
- 3-Hydroxy-N6,N6,N6-trimethyl-L-lysine + H+ → 4-Trimethylammoniobutanal + Glycine in the cytosol. Glycine hydroxymethyltransferase (EC 4.1.2.-), no gene assigned.
- L 2 Aminoadipate 6 semialdehyde C6H11NO3 + H2O + Nicotinamide adenine dinucleotide → L 2 Aminoadipate C6H10NO4 + 2 H+ + Nicotinamide adenine dinucleotide - reduced in the cytosol. L-aminoadipate-semialdehyde dehydrogenase (NADH) (EC 1.2.1.31), no gene assigned.

Cofactor biosynthesis: Vitamin B6
- O-Phospho-4-hydroxy-L-threonine + Nicotinamide adenine dinucleotide → 2-Amino-3-phosphonopropanoate + H+ + Nicotinamide adenine dinucleotide - reduced in the cytosol. 4-hydroxythreonine-4-phosphate dehydrogenase, no gene assigned.
- 2-Amino-3-phosphonopropanoate + H+ → 3-Amino-2-oxopropyl phosphate + CO2 in the cytosol. 2-Amino-3-oxo-4-phosphonooxybutyrate decarboxylation (spontaneous), no gene assigned.

Tyrosine metabolism
- 2 2-Carboxy-2,3-dihydro-5,6-dihydroxyindole + O2 → 2 L-Dopachrome + 2 H2O in the cytosol. L-dopachrome isomerase 1, no gene assigned.
- 2 L-Dopachrome + Nicotinamide adenine dinucleotide phosphate - reduced → 2 Dopachrome o-semiquinone + H+ + Nicotinamide adenine dinucleotide phosphate in the cytosol. RE1653, no gene assigned.

Glycosphingolipid metabolism
- D-galactosyl-N-acylsphingosine + UDPgalactose → Digalactosylceramide + H+ + UDP in the cytosol. RE2666, no gene assigned.

Photosynthesis/respiration
- Excited beta-carotene + 0.75 Chlorophyll a → Beta-Carotene + 0.75 Photosystem I excited chlorophyll A, Qy band (long wavelength) + 0.25 Photon energy loss (heat/fluorescence) in the cytosol. Energy transfer (Beta carotene to ChlA Qy), no gene assigned.

LINOLEATE METABOLISM
- 4-hydroxy-2-nonenal → 3,4-epoxynonanal in the cytosol. RE3413, no gene assigned.

Amino acids and related molecules
- L-Threonine + ATP + L-Glutamine → Thr Gln C9H17N3O5 + ADP + H+ + Phosphate in the cytosol. L amino acid ligase  thr gln, no gene assigned.

LPS Biosynthesis
- (R)-3-Hydroxyoctadecanoyl-[acyl-carrier protein] + UDP-3-O(3-hydroxypalmetoyl)-D-glucosamine → UDP-2(3-hydroxyoctadecanoyl)-3(3-hydroxypalmetoyl)glucosamine + Acyl carrier protein + H+ in the cytosol. U23GAAT HP, no gene assigned.

Carbohydrates and related molecules
- 5 Dehydro 4 deoxy D glucarate C6H6O7 + H+ → 2 5 Dioxopentanoate C5H5O4 + CO2 + H2O in the cytosol. 5 dehydro 4 deoxyglucarate dehydratase, no gene assigned.

Thiamine metabolism
- Thiamin + ATP → Thiamine diphosphate + AMP + H+ in the cytosol. Thiamine diphosphokinase (EC 2.7.6.2), no gene assigned.

Leucine Fermentation
- 2-Isocaproyl-CoA + H2O → Isocaproate + Coenzyme A + H+ in the cytosol. ICCT, no gene assigned.

Fatty acid elongation
- Malonyl CoA C24H33N7O19P3S + 5 H+ + 4 Nicotinamide adenine dinucleotide phosphate - reduced + O2 + Stearidonyl coenzyme A → Eicosatetranoyl coenzyme A + CO2 + Coenzyme A + 3 H2O + 4 Nicotinamide adenine dinucleotide phosphate in the cytosol. Fatty-acyl-CoA elongation (n-C20:4CoA), no gene assigned.
- Dodecanoyl-CoA (n-C12:0CoA) + 3 H+ + Malonyl CoA C24H33N7O19P3S + 2 Nicotinamide adenine dinucleotide phosphate - reduced → CO2 + Coenzyme A + H2O + 2 Nicotinamide adenine dinucleotide phosphate + Tetradecanoyl-CoA (n-C14:0CoA) in the cytosol. Fatty acyl CoA synthase  n C140CoA (EC 2.3.1.86), no gene assigned.

Arachidonic acid metabolism
- 5(S),6(S)-epoxy-15(S)-hydroxy-7E,9E,11Z,13E-eicosatetraenoic acid anion; 5(S),6(S)-epoxy-15(S)-HETE + H2O → Lipoxin A4(1-) in the cytosol. Microsomal Epoxide Hydrolase, no gene assigned.

Lipids
- Fatty acid (Anteiso-C17:1) + ATP + Coenzyme A → Anteiso C171 CoA C38H62N7O17P3S1 + AMP + Diphosphate in the cytosol. Fatty acid  CoA ligase  anteiso C171, no gene assigned.

Amino sugar and nucleotide sugar metabolism
- H+ + Nicotinamide adenine dinucleotide - reduced + UDP-N-acetyl-3-O-(1-carboxyvinyl)-D-glucosamine → UDP-N-acetylmuramate + Nicotinamide adenine dinucleotide in the cytosol. UAGHD, no gene assigned.

D-Glutamine and D-glutamate metabolism
- D glutamine → D-Glutamate + Ammonium in the cytosol. GMNA, no gene assigned.

Pyrimidine metabolism
- Pseudouridine 5-phosphate + H2O → 2 H+ + alpha-D-Ribose 5-phosphate + Uracil in the cytosol. PURGL, no gene assigned.
- Uridine + ITP C10H11N4O14P3 → H+ + IDP C10H11N4O11P2 + UMP in the cytosol. Uridine kinase (ITP:Uridine) (EC 2.7.1.48), no gene assigned.

Pyruvate metabolism
- Acetoacetate + H+ → Acetone + CO2 in the cytosol. ADCi, no gene assigned.

Membrane Lipid Metabolism
- (S)-3-Hydroxydodecanoyl-CoA → Trans-Dodec-2-enoyl-CoA + H2O in the cytosol. 3-hydroxyacyl-CoA dehydratase (3-hydroxydodecanoyl-CoA) (EC 4.2.1.17, 4.2.1.74), no gene assigned.

Iron uptake and metabolism
- 2 Iron III chelated mycobactin T + Flavin adenine dinucleotide reduced → 2 Mycobactin T + FAD + 2 Fe2+ + 2 H+ in the cytosol. Mycobactin reductase  fadh, no gene assigned.

Folate biosynthesis
- Folate + 2 H+ + 2 Nicotinamide adenine dinucleotide - reduced → 5,6,7,8-Tetrahydrofolate + 2 Nicotinamide adenine dinucleotide in the cytosol. 5,6,7,8-Tetrahydrofolate:NAD+ oxidoreductase (EC 1.5.1.3), no gene assigned.

Methanogenesis
- Formyltetrahydrosarcinapterin + H+ → Methenyl-tetrahydrosarcinapterin + H2O in the cytosol. MTSPC, no gene assigned.

R Group Synthesis
- R group 1 Coenzyme A + R group 2 Coenzyme A → 2 Rtotal3coa c in the cytosol. R total flux 3 position, no gene assigned.

Lipid & Cell Wall Metabolism
- 0.02 CDPdiacylglycerol (Saureus) + H2O → 0.02 Phosphatidate (Saureus) + CMP + 2 H+ in the cytosol. CDP-Diacylglycerol pyrophostatase (Saureus), no gene assigned.

Arabinogalactan biosynthesis
- DTDP-L-rhamnose + Undecaprenyl diphospho N-acetyl-glucosamine → Rhamanosyl-N-acetylglucosamyl-undecaprenyl diphosphate + dTDP + H+ in the cytosol. Rhamnosyltransferase (LPS O16 antigen biosynthesis), no gene assigned.

Fatty acid oxidation
- Cis,cis-11,14-eicosadienoyl-CoA + H2O → 11Z,14Z-Eicosadienoic Acid + Coenzyme A + H+ in the cytosol. Palmitoyl Coenzyme A Hydrolase, no gene assigned.
- (S)-3-Hydroxytetradecanoyl-CoA + L-Carnitine → 3-hydroxy-tetradecanoyl carnitine + Coenzyme A in the cytosol. Production of 3-hydroxytetradecanoylcarnitine, no gene assigned.

Fatty acid biosynthesis     (heptadecanoic acid; c17:0)
- 7 Malonyl-[acyl-carrier protein] + Propanoyl-ACP + 14 Nicotinamide adenine dinucleotide phosphate - reduced → Heptadecanoyl-ACP + 7 Acyl carrier protein + 7 CO2 + 14 Nicotinamide adenine dinucleotide phosphate in the cytosol. HEPACP, no gene assigned.

Lipopolysaccharide/O-antigen Biosynthesis
- UDP-3-O-(3-hydroxyhexadecanoyl)-N-acetylglucosamine + H2O → UDP-3-O-(3-hydroxyhexadecanoyl)-D-glucosamine + Acetate in the cytosol. UDP-3-O-acetylglucosamine deacetylase (Synechococcus elongatus 7942), no gene assigned.

Nucleotides
- CMP + GTP → CDP C9H12N3O11P2 + GDP C10H12N5O11P2 in the cytosol. Cytidylate kinase (CMP)(GTP), no gene assigned.

Starch and sucrose metabolism
- Beta-D-Fructose 6-phosphate + UDPglucose → Sucrose 6-phosphate + H+ + UDP in the cytosol. UDP-glucose:D-fructose-6-phosphate 2-alpha-D-glucosyltransferase (EC 2.4.1.14), no gene assigned.
- Trehalose + H2O → 2 Alpha-D-glucose in the cytosol. Alpha,alpha-trehalase (glc-A) (EC 3.2.1.20, 3.2.1.28), no gene assigned.

Nitrogen metabolism
- Cyanate + H+ + Bicarbonate → Carbamate + CO2 in the cytosol. Cyanate lyase, no gene assigned.
- CO2 + 5,10-Methylenetetrahydrofolate + Nicotinamide adenine dinucleotide - reduced + Ammonium → Glycine + Nicotinamide adenine dinucleotide + 5,6,7,8-Tetrahydrofolate in the cytosol. Glycine cleavage system, cytosol (EC 1.4.4.2, 1.8.1.4, 2.1.2.10), no gene assigned.

Inositol Metabolism
- Phospho-di-myo-inositol 1,1' phosphate + H2O → Di-myo-inositol 1,1' phosphate + Phosphate in the cytosol. Myo-inositol 1-phosphatase, no gene assigned.

Glycine and Serine Metabolism
- L-Alanine + Glyoxylate → Glycine + Pyruvate in the cytosol. Alanine glyoxylate aminotransferase  irreversible (EC 2.6.1.44), no gene assigned.

Biomass and maintenance functions
- 0.246927 L-Arginine + 0.0869709 Chsterol c + 0.00663211 Cardiolipin + 0.0357782 DATP C10H12N5O12P3 + 0.0251727 DCTP C9H12N3O13P3 + 0.0251727 DGTP C10H12N5O13P3 + 0.0357782 DTTP C10H13N2O14P3 + 0.0256859 Glycogen, structure 2 (glycogenin-1,6-{7[1,4-Glc], 4[1,4-Glc]}) + 0.0962165 L-Histidine + 0.427292 L-Leucine + 0.00171944 Phosphatidate(2-) + 0.0181769 1-phosphatidyl-1D-myo-inositol(1-) + 0.130186 Phosphatidylcholine + 0.0498637 Phosphatidylethanolamine + 0.0014738 Phosphatidylglycerol(1-) + 0.22206 L-Proline + 0.0164575 Phosphatidylserine + 0.0213701 Sphingomyelin betaine + 0.0108368 Triglyceride + 0.131253 L-Tyrosine + 0.085376 UTP C9H11N2O15P3 + 0.322626 L-Valine + 0.0559823 Cholesterol ester + 0.449091 L-Alanine + 0.208892 L-Asparagine + 0.257573 L-Aspartate + 29.9348 ATP + 0.0973551 CTP C9H12N3O14P3 + 0.0830836 L-Cysteine + 0.353207 L-Glutamine + 0.303246 L-Glutamate + 0.47669 Glycine + 0.102935 GTP + 24.7485 H2O + 0.220172 L-Isoleucine + 0.387642 L-Lysine + 0.105583 L-Methionine + 0.186721 L-Phenylalanine + 0.323 L-Serine + 0.255371 L-Threonine + 0.025173 L-Tryptophan → 29.8303 ADP + 29.8303 H+ + 29.8303 Phosphate + 0.512103 Diphosphate in the cytosol. Biomass function, no gene assigned.